A KEGG organism pathway
Organism: Serratia plymuthica S13 (Prokaryotes > Bacteria > Enterobacteria > Serratia)
Genes are placed on KEGG's reference pathway by orthology. The organism may not use every step.

## Reaction sequence 1
(1) D-Glucose 1-phosphate => dTDP-glucose. dTTP + D-Glucose 1-phosphate <=> Diphosphate + dTDP-glucose (R02328, EC 2.7.7.24). Catalysed by glucose-1-phosphate thymidylyltransferase: M621_00610, M621_08135.
(2) dTDP-glucose => dTDP-4-oxo-6-deoxy-D-glucose. dTDP-glucose <=> dTDP-4-oxo-6-deoxy-D-glucose + H2O (R06513, EC 4.2.1.46). Catalysed by dTDP-glucose 4,6-dehydratase: M621_00605, M621_08130.
(3) dTDP-4-oxo-6-deoxy-D-glucose <=> dTDP-4-dehydro-beta-L-rhamnose (R06514, EC 5.1.3.13). Catalysed by dTDP-4-dehydrorhamnose 3,5-epimerase: M621_08140.
(4) dTDP-4-dehydro-beta-L-rhamnose => dTDP-L-rhamnose. dTDP-L-rhamnose + NADP+ <=> dTDP-4-dehydro-beta-L-rhamnose + NADPH + H+ (R02777, EC 1.1.1.133). Catalysed by dTDP-4-dehydrorhamnose reductase: M621_08145.

The pathway described above: Polyketide sugar unit biosynthesis - Serratia plymuthica S13
KEGG pathway sry00523
Class: Metabolism > Metabolism of terpenoids and polyketides

## Modules complete in this genome
dTDP-L-Rha biosynthesis, Glc-1P => dTDP-L-Rha (M00793)
